Roseibacterium-elongatum (paromita98/RECONSTRUCTION-OF-GENOME-SCALE-METABOLIC-MODEL): gentisate degradation II
Organism: Roseicyclus elongatus
3 reactions and 2 genes.

- NAD + D-Malate => CO2 + Pyruvate + NADH in the cytosol. (R)-Malate:NAD+ oxidoreductase (decarboxylating) (EC 1.1.1.83), encoded by NZ_CP004372_1_2514005_2515063. KEGG R00215; MetaNetX MNXR101339.
- D-Malate <=> H2O + Maleate in the cytosol. (R)-Malate hydro-lyase (EC 4.2.1.31), encoded by NZ_CP004372_1_1228113_1227511. KEGG R02419; MetaNetX MNXR107494.
- O2 + Gentisate => H+ + Maleylpyruvate in the cytosol. Gentisate:oxygen 1,2-oxidoreductase (decyclizing) (EC 1.13.11.4), no gene assigned.